BP (cumbof/muODE): alpha-tomatine degradation
Organism: an organism or community that the file does not name
15 reactions and 4 genes.

1. cellobiose glucohydrolase (rxn00020_c0), EC 3.2.1.21
   H2O + CELB → 2 beta-D-Glucose  (cytosol)
   Genes: ABXX02000002_1_210 or ABXX02000002_1_214 or ABXX02000002_1_274 or ABXX02000004_1_1

2. cellobiose glucohydrolase (rxn00222_c0), EC 3.2.1.21
   H2O + CELB → 2 D-Glucose  (cytosol)
   Genes: ABXX02000002_1_210 or ABXX02000002_1_214 or ABXX02000002_1_274 or ABXX02000004_1_1

3. beta-glucosidase (methyl-alpha-D-glucoside) (rxn09978_c0), EC 3.2.1.21
   H2O + alpha-Methyl-D-glucoside ⇌ D-Glucose + Methanol  (cytosol)
   Genes: ABXX02000002_1_210 or ABXX02000002_1_214 or ABXX02000002_1_274 or ABXX02000004_1_1

4. beta-glucosidase (rxn09979_c0), EC 3.2.1.21
   H2O + beta-Methylglucoside ⇌ D-Glucose + Methanol  (cytosol)
   Genes: ABXX02000002_1_210 or ABXX02000002_1_214 or ABXX02000002_1_274 or ABXX02000004_1_1

5. beta-D-Glucosyl-2-coumarinate glucohydrolase (rxn03402_c0), EC 3.2.1.21
   H2O + beta-D-Glucosyl-2-coumarinate → D-Glucose + 2-Coumarinate  (cytosol)
   Genes: ABXX02000002_1_210 or ABXX02000002_1_214 or ABXX02000002_1_274 or ABXX02000004_1_1

6. D-Glucoside glucohydrolase (rxn06403_c0), EC 3.2.1.21
   H2O + D-Glucoside → D-Glucose + ROH  (cytosol)
   Genes: ABXX02000002_1_210 or ABXX02000002_1_214 or ABXX02000002_1_274 or ABXX02000004_1_1

7. Cyanoglycoside glucohydrolase (rxn06823_c0), EC 3.2.1.21
   H2O + Cyanoglycoside → D-Glucose + Cyanohydrin  (cytosol)
   Genes: ABXX02000002_1_210 or ABXX02000002_1_214 or ABXX02000002_1_274 or ABXX02000004_1_1

8. cellobiose glucohydrolase (rxn15007_c0), EC 3.2.1.21
   H2O + beta-Cellobiose → 2 beta-D-Glucose  (cytosol)
   Genes: ABXX02000002_1_210 or ABXX02000002_1_214 or ABXX02000002_1_274 or ABXX02000004_1_1

9. cellobiose glucohydrolase (rxn15033_c0), EC 3.2.1.21
   H2O + alpha-Cellobiose → 2 ALPHA-D-GLUCOSE  (cytosol)
   Genes: ABXX02000002_1_210 or ABXX02000002_1_214 or ABXX02000002_1_274 or ABXX02000004_1_1

10. Cyanoglycoside glucohydrolase (rxn15501_c0), EC 3.2.1.21
   H2O + Cyanoglycoside → beta-D-Glucose + Cyanohydrin  (cytosol)
   Genes: ABXX02000002_1_210 or ABXX02000002_1_214 or ABXX02000002_1_274 or ABXX02000004_1_1

11. Cyanoglycoside glucohydrolase (rxn15502_c0), EC 3.2.1.21
   H2O + Cyanoglycoside → Cyanohydrin + ALPHA-D-GLUCOSE  (cytosol)
   Genes: ABXX02000002_1_210 or ABXX02000002_1_214 or ABXX02000002_1_274 or ABXX02000004_1_1

12. beta-D-Glucosyl-2-coumarinate glucohydrolase (rxn15505_c0), EC 3.2.1.21
   H2O + beta-D-Glucosyl-2-coumarinate → beta-D-Glucose + 2-Coumarinate  (cytosol)
   Genes: ABXX02000002_1_210 or ABXX02000002_1_214 or ABXX02000002_1_274 or ABXX02000004_1_1

13. beta-D-Glucosyl-2-coumarinate glucohydrolase (rxn15506_c0), EC 3.2.1.21
   H2O + beta-D-Glucosyl-2-coumarinate → 2-Coumarinate + ALPHA-D-GLUCOSE  (cytosol)
   Genes: ABXX02000002_1_210 or ABXX02000002_1_214 or ABXX02000002_1_274 or ABXX02000004_1_1

14. 1,4-beta-D-Glucan glucohydrolase (rxn15575_c0), EC 3.2.1.21
   H2O + Cellulose → beta-D-Glucose  (cytosol)
   Genes: ABXX02000002_1_210 or ABXX02000002_1_214 or ABXX02000002_1_274 or ABXX02000004_1_1

15. Extracellular cellulose degradation (rxn90112_c0), EC 3.2.1.21
   499 H2O + Cellulose-e0 → 500 D-Glucose  (extracellular space)
   Genes: ABXX02000002_1_210 or ABXX02000002_1_214 or ABXX02000002_1_274 or ABXX02000004_1_1